D-fructuronate degradation in an organism or community that the file does not name
Subsystem of output_orthofinder_from_sf301 (PaulineGHG/aucomana), a genome-scale metabolic model of an organism or community that the file does not name. It holds 4 reactions and 4 genes.

1. mannonate hydrolase (MANNONDEHYDRAT-RXN)
   D-mannonate -> 2-dehydro-3-deoxy-D-gluconate + H2O  (cytosol)
   Genes: c5402

2. ketodeoxygluconokinase (DEOXYGLUCONOKIN-RXN)
   2-dehydro-3-deoxy-D-gluconate + ATP -> H+ + 2-dehydro-3-deoxy-D-gluconate 6-phosphate + ADP  (cytosol)
   Genes: c4337

3. 2-keto-3-deoxygluconate 6-phosphate aldolase and 2-keto-4-hydroxyglutarate aldolase (KDPGALDOL-RXN)
   2-dehydro-3-deoxy-D-gluconate 6-phosphate -> pyruvate + D-glyceraldehyde 3-phosphate  (cytosol)
   Genes: c2263

4. D-mannonate oxidoreductase (MANNONOXIDOREDUCT-RXN)
   D-mannonate + NAD+ <-> D-fructuronate + NADH + H+  (cytosol)
   Genes: c5403

Genes: c4337, c2263, c5402, c5403